Pathway: Carbon metabolism - Ruminococcus sp. FMB-CY1
KEGG pathway ruc01200
Organism: Ruminococcus sp. FMB-CY1 (Prokaryotes > Bacteria > Clostridia > Ruminococcus)
Projected from a reference pathway through KEGG orthologs, so not all of it need apply to this organism.
Only part of this genome's gene assignments is listed here.
Class: Pathway map

Glycolysis (Embden-Meyerhof pathway), glucose => pyruvate (module M00001, complete in this genome)
(1) alpha-D-Glucose => alpha-D-Glucose 6-phosphate. Reaction R01786 or R02189 or R09085.
(2) alpha-D-Glucose 6-phosphate <=> D-Fructose 6-phosphate (R13199, EC 5.3.1.9). Catalysed by glucose-6-phosphate isomerase: LCN94_06230.
(3) D-Fructose 6-phosphate => D-Fructose 1,6-bisphosphate. ATP + D-Fructose 6-phosphate <=> ADP + D-Fructose 1,6-bisphosphate (R00756, EC 2.7.1.11). Catalysed by 6-phosphofructokinase 1: pfkA (LCN94_03805).
(4) D-Fructose 1,6-bisphosphate <=> Glycerone phosphate + D-Glyceraldehyde 3-phosphate (R01068, EC 4.1.2.13). Catalysed by fructose-bisphosphate aldolase, class II: fba (LCN94_01190).
(5) Glycerone phosphate <=> D-Glyceraldehyde 3-phosphate. D-Glyceraldehyde 3-phosphate <=> Glycerone phosphate (R01015, EC 5.3.1.1). Catalysed by triosephosphate isomerase (TIM): tpiA (LCN94_02100).
(6) D-Glyceraldehyde 3-phosphate <=> 3-Phospho-D-glyceroyl phosphate. D-Glyceraldehyde 3-phosphate + Orthophosphate + NAD+ <=> 3-Phospho-D-glyceroyl phosphate + NADH + H+ (R01061, EC 1.2.1.12). Catalysed by glyceraldehyde 3-phosphate dehydrogenase (phosphorylating): gap (LCN94_02205).
(7) 3-Phospho-D-glyceroyl phosphate <=> 3-Phospho-D-glycerate. Reaction R01512.
(8) 3-Phospho-D-glycerate <=> 2-Phospho-D-glycerate. 2-Phospho-D-glycerate <=> 3-Phospho-D-glycerate (R01518, EC 5.4.2.12). Catalysed by 2,3-bisphosphoglycerate-independent phosphoglycerate mutase: gpmI (LCN94_02105).
(9) 2-Phospho-D-glycerate <=> Phosphoenolpyruvate. 2-Phospho-D-glycerate <=> Phosphoenolpyruvate + H2O (R00658, EC 4.2.1.11). Catalysed by enolase 1/2/3: eno (LCN94_03055), eno (LCN94_07715).
(10) Phosphoenolpyruvate => Pyruvate. ATP + Pyruvate <=> ADP + Phosphoenolpyruvate (R00200, EC 2.7.1.40). Catalysed by pyruvate kinase: pyk (LCN94_08980).

Citrate cycle, first carbon oxidation, oxaloacetate => 2-oxoglutarate (module M00010, complete in this genome)
(1) Oxaloacetate + Acetyl-CoA <=> Citrate. Citrate + CoA <=> Acetyl-CoA + H2O + Oxaloacetate (R00351, EC 2.3.3.5). Catalysed by 2-methylcitrate synthase: LCN94_09000.
(2) Citrate => Isocitrate. Reaction R01325 then R01900 or R01324.
(3) Isocitrate => 2-Oxoglutarate. Isocitrate + NADP+ <=> Oxalosuccinate + NADPH + H+ (R01899, EC 1.1.1.42). Catalysed by isocitrate dehydrogenase: LCN94_07280. Then: Oxalosuccinate <=> 2-Oxoglutarate + CO2 (R00268, EC 1.1.1.42). Catalysed by isocitrate dehydrogenase: LCN94_07280. Alternatively: Isocitrate + NADP+ <=> 2-Oxoglutarate + CO2 + NADPH + H+ (R00267, EC 1.1.1.42). Catalysed by isocitrate dehydrogenase: LCN94_07280.

Serine biosynthesis, glycerate-3P => serine (module M00020, partly present)
(1) 3-Phospho-D-glycerate => 3-Phosphonooxypyruvate. 3-Phospho-D-glycerate + NAD+ <=> 3-Phosphonooxypyruvate + NADH + H+ (R01513, EC 1.1.1.95). Catalysed by D-3-phosphoglycerate dehydrogenase / 2-oxoglutarate reductase: LCN94_08680.
(2) 3-Phosphonooxypyruvate => O-Phospho-L-serine. O-Phospho-L-serine + 2-Oxoglutarate <=> 3-Phosphonooxypyruvate + L-Glutamate (R04173, EC 2.6.1.52). Catalysed by phosphoserine aminotransferase: serC (LCN94_08685).
(3) O-Phospho-L-serine => L-Serine. Reaction R00582.

Further reactions
* Acetyl-CoA => Malonyl-CoA. ATP + Acetyl-CoA + HCO3- <=> ADP + Orthophosphate + Malonyl-CoA (R00742, EC 6.4.1.2). Catalysed by acetyl-CoA carboxylase, biotin carboxylase subunit: accC (LCN94_10610); acetyl-CoA carboxylase carboxyl transferase subunit beta: accD (LCN94_10605); acetyl-CoA carboxylase biotin carboxyl carrier protein: accB (LCN94_10620).
* Fumarate <=> (S)-Malate. (S)-Malate <=> Fumarate + H2O (R01082, EC 4.2.1.2). Catalysed by fumarate hydratase subunit alpha: LCN94_11595.
* Acetyl-CoA <=> Pyruvate. 2 Reduced ferredoxin + Acetyl-CoA + CO2 + 2 H+ <=> 2 Oxidized ferredoxin + Pyruvate + CoA (R01196, EC 1.2.7.1). Catalysed by pyruvate-ferredoxin/flavodoxin oxidoreductase: nifJ (LCN94_00675).
* D-Erythrose 4-phosphate + Glycerone phosphate => Sedoheptulose 1,7-bisphosphate. Sedoheptulose 1,7-bisphosphate <=> Glycerone phosphate + D-Erythrose 4-phosphate (R01829, EC 4.1.2.13). Catalysed by fructose-bisphosphate aldolase, class II: fba.
* D-Ribose 5-phosphate <=> D-Ribulose 5-phosphate (R01056, EC 5.3.1.6). Catalysed by ribose 5-phosphate isomerase B: rpiB (LCN94_06550).
* D-Xylulose 5-phosphate <=> D-Ribulose 5-phosphate. D-Ribulose 5-phosphate <=> D-Xylulose 5-phosphate (R01529, EC 5.1.3.1). Catalysed by ribulose-phosphate 3-epimerase: rpe (LCN94_10970).
* Acetyl-CoA <=> Pyruvate. Pyruvate + CoA + Oxidized flavodoxin <=> Acetyl-CoA + CO2 + Reduced flavodoxin (R10866, EC 1.2.8.1). Catalysed by pyruvate-ferredoxin/flavodoxin oxidoreductase: nifJ.
* Pyruvate => Phosphoenolpyruvate. ATP + Pyruvate + Orthophosphate <=> AMP + Phosphoenolpyruvate + Diphosphate (R00206, EC 2.7.9.1). Catalysed by pyruvate, orthophosphate dikinase: ppdK (LCN94_10835).
* Glycine => L-Serine. 5,10-Methylenetetrahydrofolate + Glycine + H2O <=> Tetrahydrofolate + L-Serine (R00945, EC 2.1.2.1). Catalysed by glycine hydroxymethyltransferase: LCN94_03560.
* Hydroxypyruvate => D-Glycerate. D-Glycerate + NAD+ <=> Hydroxypyruvate + NADH + H+ (R01388, EC 1.1.1.29). Catalysed by glycerate dehydrogenase: LCN94_09665.
* 10-Formyltetrahydrofolate => 5,10-Methenyltetrahydrofolate. 5,10-Methenyltetrahydrofolate + H2O <=> 10-Formyltetrahydrofolate + H+ (R01655, EC 3.5.4.9). Catalysed by methylenetetrahydrofolate dehydrogenase (NADP+) / methenyltetrahydrofolate cyclohydrolase: folD (LCN94_07205).
* 5,10-Methenyltetrahydrofolate => 5,10-Methylenetetrahydrofolate. 5,10-Methylenetetrahydrofolate + NADP+ <=> 5,10-Methenyltetrahydrofolate + NADPH (R01220, EC 1.5.1.5). Catalysed by methylenetetrahydrofolate dehydrogenase (NADP+) / methenyltetrahydrofolate cyclohydrolase: folD.
* Oxaloacetate => Phosphoenolpyruvate. ATP + Oxaloacetate <=> ADP + Phosphoenolpyruvate + CO2 (R00341, EC 4.1.1.49). Catalysed by phosphoenolpyruvate carboxykinase (ATP): pckA (LCN94_07075).
* O-Acetyl-L-serine + Hydrogen sulfide => L-Cysteine. O-Acetyl-L-serine + Hydrogen sulfide <=> L-Cysteine + Acetate (R00897, EC 2.5.1.47). Catalysed by cysteine synthase: cysK (LCN94_09020).
* alpha-D-Glucose 6-phosphate <=> beta-D-Fructose 6-phosphate (R02740, EC 5.3.1.9). Catalysed by glucose-6-phosphate isomerase: LCN94_06230.
* L-Serine => Ammonia + Pyruvate. L-Serine <=> Pyruvate + Ammonia (R00220, EC 4.3.1.19). Catalysed by threonine dehydratase: ilvA (LCN94_05355).

Modules complete in this genome
* Cysteine biosynthesis, serine => cysteine (M00021)
* Citrate cycle, first carbon oxidation, oxaloacetate => 2-oxoglutarate (M00010)
* Glycolysis, core module involving three-carbon compounds (M00002)
* Glycolysis (Embden-Meyerhof pathway), glucose => pyruvate (M00001)
* Pyruvate oxidation, pyruvate => acetyl-CoA (M00307)
